L-tyrosine degradation II in an organism or community that the file does not name
Subsystem of DL (cumbof/muODE), a genome-scale metabolic model of an organism or community that the file does not name. It holds 12 reactions and 3 genes.

reaction | equation | compartment | EC | gene rule | PMID
methionine aminotransferase | L-Tyrosine + 4-methylthio 2-oxobutyrate ⇌ L-Methionine + p-hydroxyphenylpyruvate | cytosol | 2.6.1.1, 2.6.1.57, 2.6.1.5, 2.6.1.27 | CP102280_1_1791 or CP102280_1_1844 or CP102280_1_2507 | -
2-keto-4-methylthiobutyrate transamination | L-Glutamate + 4-methylthio 2-oxobutyrate ⇌ 2-Oxoglutarate + L-Methionine | cytosol | 2.6.1.1, 2.6.1.57, 2.6.1.27 | CP102280_1_1791 or CP102280_1_1844 or CP102280_1_2507 | -
L-Aspartate:2-oxoglutarate aminotransferase | 2-Oxoglutarate + L-Aspartate ⇌ L-Glutamate + Oxaloacetate | cytosol | 2.6.1.1, 2.6.1.57, 2.6.1.27 | CP102280_1_1791 or CP102280_1_1844 or CP102280_1_2507 | -
L-Tryptophan:2-oxoglutarate aminotransferase | 2-Oxoglutarate + L-Tryptophan ⇌ L-Glutamate + Indolepyruvate | cytosol | 2.6.1.1, 2.6.1.57, 2.6.1.27 | CP102280_1_1791 or CP102280_1_1844 or CP102280_1_2507 | -
L-Phenylalanine:2-oxoglutarate aminotransferase | 2-Oxoglutarate + L-Phenylalanine ⇌ L-Glutamate + Phenylpyruvate | cytosol | 2.6.1.1, 2.6.1.57, 2.6.1.27 | CP102280_1_1791 or CP102280_1_1844 or CP102280_1_2507 | -
L-Tyrosine:2-oxoglutarate aminotransferase | 2-Oxoglutarate + L-Tyrosine ⇌ L-Glutamate + p-hydroxyphenylpyruvate | cytosol | 2.6.1.1, 2.6.1.57, 2.6.1.27 | CP102280_1_1791 or CP102280_1_1844 or CP102280_1_2507 | -
L-Cysteine:2-oxoglutarate aminotransferase | 2-Oxoglutarate + L-Cysteine ⇌ L-Glutamate + Mercaptopyruvate | cytosol | 2.6.1.1, 2.6.1.57, 2.6.1.27 | CP102280_1_1791 or CP102280_1_1844 or CP102280_1_2507 | -
L-Cysteate:2-oxoglutarate aminotransferase | 2-Oxoglutarate + L-Cysteate ⇌ L-Glutamate + 3-Sulfopyruvate | cytosol | 2.6.1.1, 2.6.1.57, 2.6.1.27 | CP102280_1_1791 or CP102280_1_1844 or CP102280_1_2507 | -
3-Sulfino-L-alanine:2-oxoglutarate aminotransferase | 2-Oxoglutarate + 3-Sulfinoalanine ⇌ L-Glutamate + 3-Sulfinopyruvate | cytosol | 2.6.1.1, 2.6.1.57, 2.6.1.27 | CP102280_1_1791 or CP102280_1_1844 or CP102280_1_2507 | -
5-Hydroxy-L-tryptophan:2-oxoglutarate aminotransferase | 2-Oxoglutarate + 5-Hydroxy-L-tryptophan ⇌ L-Glutamate + 5-Hydroxyindolepyruvate | cytosol | 2.6.1.1, 2.6.1.57, 2.6.1.27 | CP102280_1_1791 or CP102280_1_1844 or CP102280_1_2507 | -
L-erythro-4-Hydroxyglutamate:2-oxoglutarate aminotransferase | 2-Oxoglutarate + (2S,4R)-2-amino-4-hydroxypentanedioate ⇌ L-Glutamate + (2R)-2-hydroxy-4-oxopentanedioate | cytosol | 2.6.1.1, 2.6.1.57, 2.6.1.27 | CP102280_1_1791 or CP102280_1_1844 or CP102280_1_2507 | -
L-arogenate:2-oxoglutarate aminotransferase | Oxaloacetate + Pretyrosine ⇌ L-Aspartate + Prephenate | cytosol | 2.6.1.1, 2.6.1.57, 2.6.1.27 | CP102280_1_1791 or CP102280_1_1844 or CP102280_1_2507 | -

Genes: CP102280_1_1791, CP102280_1_1844, CP102280_1_2507